A KEGG organism pathway
Organism: Halobacterium sp. BOL4-2 (Prokaryotes > Archaea > Methanobacteriota > Halobacterium)
Derived from the reference map by orthology, which does not show that the pathway is active here.
Only part of this genome's gene assignments is listed here.

Genes:
- JRZ79_05520: serine hydroxymethyltransferase [K00600; EC 2.1.2.1]
- JRZ79_07090: 5-formyltetrahydrofolate cyclo-ligase [K01934; EC 6.3.3.2]

Name of this pathway: Folate transport and metabolism - Halobacterium sp. BOL4-2
KEGG pathway habo04981
Class: Organismal Systems > Digestive system
